Biosynthesis of nucleotide sugars - Dactylococcopsis salina
KEGG pathway dsl01250
Organism: Dactylococcopsis salina (Prokaryotes > Bacteria > Cyanobacteriota > Dactylococcopsis)
Derived from the reference map by orthology, which does not show that the pathway is active here.
Only part of this genome's gene assignments is listed here.
Class: Pathway map

dTDP-L-Rha biosynthesis, Glc-1P => dTDP-L-Rha (module M00793, complete in this genome)
(1) D-Glucose 1-phosphate => dTDP-glucose. dTTP + D-Glucose 1-phosphate <=> Diphosphate + dTDP-glucose (R02328, EC 2.7.7.24). Catalysed by glucose-1-phosphate thymidylyltransferase: Dacsa_0593.
(2) dTDP-glucose => dTDP-4-oxo-6-deoxy-D-glucose. dTDP-glucose <=> dTDP-4-oxo-6-deoxy-D-glucose + H2O (R06513, EC 4.2.1.46). Catalysed by dTDP-glucose 4,6-dehydratase: Dacsa_1703.
(3) dTDP-4-oxo-6-deoxy-D-glucose <=> dTDP-4-dehydro-beta-L-rhamnose (R06514, EC 5.1.3.13). Catalysed by dTDP-4-dehydrorhamnose 3,5-epimerase: Dacsa_0595.
(4) dTDP-4-dehydro-beta-L-rhamnose => dTDP-L-rhamnose. dTDP-L-rhamnose + NADP+ <=> dTDP-4-dehydro-beta-L-rhamnose + NADPH + H+ (R02777, EC 1.1.1.133). Catalysed by dTDP-4-dehydrorhamnose reductase: Dacsa_0594.

UDP-Glc biosynthesis, Glc => UDP-Glc (module M00549, complete in this genome)
(1) alpha-D-Glucose => alpha-D-Glucose 6-phosphate. ATP + alpha-D-Glucose <=> ADP + alpha-D-Glucose 6-phosphate (R01786, EC 2.7.1.2). Catalysed by glucokinase: Dacsa_2113; glucokinase: Dacsa_0442.
(2) alpha-D-Glucose 6-phosphate => D-Glucose 1-phosphate. D-Glucose 1-phosphate <=> alpha-D-Glucose 6-phosphate (R00959, EC 5.4.2.2). Catalysed by phosphoglucomutase: Dacsa_2418.
(3) D-Glucose 1-phosphate => UDP-glucose. Reaction R00289.

UDP-GlcNAc biosynthesis, prokaryotes, Fru-6P => UDP-GlcNAc (module M00909, complete in this genome)
(1) D-Fructose 6-phosphate => D-Glucosamine 6-phosphate. Reaction R00768.
(2) D-Glucosamine 6-phosphate => alpha-D-Glucosamine 1-phosphate. Reaction R02060.
(3) alpha-D-Glucosamine 1-phosphate => N-Acetyl-alpha-D-glucosamine 1-phosphate. Acetyl-CoA + alpha-D-Glucosamine 1-phosphate <=> CoA + N-Acetyl-alpha-D-glucosamine 1-phosphate (R05332, EC 2.3.1.157). Catalysed by bifunctional UDP-N-acetylglucosamine pyrophosphorylase / glucosamine-1-phosphate N-acetyltransferase: Dacsa_0454.
(4) N-Acetyl-alpha-D-glucosamine 1-phosphate => UDP-N-acetyl-alpha-D-glucosamine. UTP + N-Acetyl-alpha-D-glucosamine 1-phosphate <=> Diphosphate + UDP-N-acetyl-alpha-D-glucosamine (R00416, EC 2.7.7.23). Catalysed by bifunctional UDP-N-acetylglucosamine pyrophosphorylase / glucosamine-1-phosphate N-acetyltransferase: Dacsa_0454.

GDP-L-Fuc biosynthesis, GDP-Man => GDP-L-Fuc (module M01016, complete in this genome)
(1) GDP-mannose => GDP-4-dehydro-6-deoxy-D-mannose. GDP-mannose <=> GDP-4-dehydro-6-deoxy-D-mannose + H2O (R00888, EC 4.2.1.47). Catalysed by GDPmannose 4,6-dehydratase: Dacsa_1838.
(2) GDP-4-dehydro-6-deoxy-D-mannose => GDP-L-fucose. GDP-L-fucose + NADP+ <=> GDP-4-dehydro-6-deoxy-D-mannose + NADPH + H+ (R05692, EC 1.1.1.271). Catalysed by GDP-L-fucose synthase: Dacsa_1839.

UDP-GlcA/GalA biosynthesis, UDP-Glc => UDP-GlcA => UDP-GalA (module M00999, complete in this genome)
(1) UDP-glucose => UDP-glucuronate. UDP-glucose + H2O + 2 NAD+ <=> UDP-glucuronate + 2 NADH + 2 H+ (R00286, EC 1.1.1.22). Catalysed by UDPglucose 6-dehydrogenase: Dacsa_2257.
(2) UDP-glucuronate <=> UDP-D-galacturonate (R01385, EC 5.1.3.6). Catalysed by UDP-glucuronate 4-epimerase: Dacsa_2179.

GDP-Man biosynthesis, Fru-6P => GDP-Man (module M01000, complete in this genome)
(1) D-Fructose 6-phosphate <=> D-Mannose 6-phosphate. D-Mannose 6-phosphate <=> D-Fructose 6-phosphate (R00772, EC 5.3.1.8). Catalysed by mannose-6-phosphate isomerase: Dacsa_0014, Dacsa_0423.
(2) D-Mannose 6-phosphate => D-Mannose 1-phosphate. Reaction R01818.
(3) D-Mannose 1-phosphate => GDP-mannose. GTP + D-Mannose 1-phosphate <=> Diphosphate + GDP-mannose (R00885, EC 2.7.7.13). Catalysed by mannose-1-phosphate guanylyltransferase: Dacsa_1116.

Further reactions
- UDP-2,4-bis(acetamido)-2,4,6-trideoxy-beta-L-altropyranose => 2,4-Bis(acetamido)-2,4,6-trideoxy-beta-L-altropyranose. UDP-2,4-bis(acetamido)-2,4,6-trideoxy-beta-L-altropyranose + H2O <=> 2,4-Bis(acetamido)-2,4,6-trideoxy-beta-L-altropyranose + UDP (R09834, EC 3.6.1.57). Catalysed by UDP-2,4-diacetamido-2,4,6-trideoxy-beta-L-altropyranose hydrolase: Dacsa_2199.
- UDP-glucuronate => UDP-D-xylose. UDP-glucuronate <=> UDP-D-xylose + CO2 (R01384, EC 4.1.1.35). Catalysed by UDP-glucuronate decarboxylase: Dacsa_2258.
- UDP-N-acetyl-alpha-D-glucosamine <=> UDP-N-acetyl-D-mannosamine (R00420, EC 5.1.3.14). Catalysed by UDP-N-acetylglucosamine 2-epimerase (non-hydrolysing): Dacsa_0800.
- UDP-glucose <=> UDP-alpha-D-galactose (R00291, EC 5.1.3.2). Catalysed by UDP-glucose 4-epimerase: Dacsa_0170.
- alpha-D-Glucose 6-phosphate <=> D-Fructose 6-phosphate (R13199, EC 5.3.1.9). Catalysed by glucose-6-phosphate isomerase: Dacsa_2085.
- UDP-glucose => UDP-6-sulfoquinovose. UDP-glucose + Sulfite <=> UDP-6-sulfoquinovose + H2O (R05775, EC 3.13.1.1). Catalysed by UDP-sulfoquinovose synthase: Dacsa_3130.
- D-Fructose => D-Fructose 6-phosphate. ATP + D-Fructose <=> ADP + D-Fructose 6-phosphate (R00760, EC 2.7.1.4). Catalysed by fructokinase: Dacsa_2426.

Modules complete in this genome
- UDP-Glc biosynthesis, Glc => UDP-Glc (M00549)
- dTDP-L-Rha biosynthesis, Glc-1P => dTDP-L-Rha (M00793)
- UDP-GlcNAc biosynthesis, prokaryotes, Fru-6P => UDP-GlcNAc (M00909)
- UDP-MurNAc biosynthesis, Fru-6P => UDP-MurNAc (M00995)
- GDP-L-Fuc biosynthesis, GDP-Man => GDP-L-Fuc (M01016)
- UDP-GlcA/GalA biosynthesis, UDP-Glc => UDP-GlcA => UDP-GalA (M00999)
- GDP-Man biosynthesis, Fru-6P => GDP-Man (M01000)
